sucrose degradation III (sucrose invertase) in an organism or community that the file does not name
Subsystem of 378_genome (pavan-kumar-s/community_modelling), a genome-scale metabolic model of an organism or community that the file does not name. It holds 12 reactions and 5 genes.

reaction | equation | compartment | EC | gene rule | PMID
sucrose glucohydrolase | H2O + Sucrose → D-Glucose + D-Fructose | cytosol | 3.2.1.26, 3.2.1.48 | NODE_1_666918_665344 or NODE_1_1018773_1017355 or NODE_3_761268_759622 | -
ATP:D-glucose 6-phosphotransferase | D-Glucose + ATP → H+ + ADP + D-glucose-6-phosphate | cytosol | 2.7.1.1, 2.7.1.2 | NODE_1_1059896_1061095 | -
D-glucose-6-phosphate aldose-ketose-isomerase | D-glucose-6-phosphate ⇌ D-fructose-6-phosphate | cytosol | 5.3.1.9 | NODE_3_85712_87049 | -
beta-D-Glucose 6-phosphate ketol-isomerase | beta-D-Glucose 6-phosphate ⇌ D-fructose-6-phosphate | cytosol | 5.3.1.9 | NODE_3_85712_87049 | -
alpha-D-Glucose 6-phosphate ketol-isomerase | D-glucose-6-phosphate ⇌ beta-D-Glucose 6-phosphate | cytosol | 5.3.1.9 | NODE_3_85712_87049 | -
ATP:D-fructose 6-phosphotransferase | ATP + D-Fructose → H+ + ADP + D-fructose-6-phosphate | cytosol | 2.7.1.4 | - | -
ATP:D-fructose 6-phosphotransferase | ATP + D-Fructose → H+ + ADP + 6-O-phosphonato-beta-D-fructofuranose | cytosol | 2.7.1.4 | - | -
alpha-D-Glucose 6-phosphate ketol-isomerase | 6-O-phosphonato-alpha-D-glucopyranose ⇌ 6-O-phosphonato-beta-D-fructofuranose | cytosol | 5.3.1.9 | NODE_3_85712_87049 | -
ATP:beta-D-glucose 6-phosphotransferase | beta-D-Glucose + ATP → H+ + ADP + beta-D-Glucose 6-phosphate | cytosol | 2.7.1.1, 2.7.1.2 | NODE_1_1059896_1061095 | -
sucrose alpha-glucohydrolase | H2O + Sucrose → ALPHA-D-GLUCOSE + FRUCTOSE | cytosol | 3.2.1.26, 3.2.1.48 | NODE_1_1018773_1017355 or NODE_3_761268_759622 | -
ATP:alpha-D-glucose 6-phosphotransferase | ATP + ALPHA-D-GLUCOSE → H+ + ADP + 6-O-phosphonato-alpha-D-glucopyranose | cytosol | 2.7.1.1, 2.7.1.2 | NODE_1_1059896_1061095 | -
ATP:D-fructose 6-phosphotransferase | ATP + FRUCTOSE → H+ + ADP + 6-O-phosphonato-beta-D-fructofuranose | cytosol | 2.7.1.4 | - | -

Genes: NODE_1_1059896_1061095, NODE_3_85712_87049, NODE_1_666918_665344, NODE_1_1018773_1017355, NODE_3_761268_759622